Cardiolipin Biosynthesis CL(16:1(9Z)/18:1(9Z)/18:1(11Z)/18:1(9Z)) (SMP0093166, PW094187)

Organism: Rattus norvegicus
Category: Metabolic

Summary
Cardiolipin (CL) is an important component of the inner mitochondrial membrane where it constitutes about 20% of the total lipid composition. It is essential for the optimal function of numerous enzymes that are involved in mitochondrial energy metabolism (Wikipedia). Cardiolipin biosynthesis occurs mainly in the mitochondria, but there also exists an alternative synthesis route for CDP-diacylglycerol that takes place in the endoplasmic reticulum. This second route may supplement this pathway. All membrane-localized enzymes are coloured dark green in the image. First, dihydroxyacetone phosphate (or glycerone phosphate) from glycolysis is used by the cytosolic enzyme glycerol-3-phosphate dehydrogenase [NAD(+)] to synthesize sn-glycerol 3-phosphate. Second, the mitochondrial outer membrane enzyme glycerol-3-phosphate acyltransferase esterifies an acyl-group to the sn-1 position of sn-glycerol 3-phosphate to form 1-acyl-sn-glycerol 3-phosphate (lysophosphatidic acid or LPA). Third, the enzyme 1-acyl-sn-glycerol-3-phosphate acyltransferase converts LPA into phosphatidic acid (PA or 1,2-diacyl-sn-glycerol 3-phosphate) by esterifying an acyl-group to the sn-2 position of the glycerol backbone. PA is then transferred to the inner mitochondrial membrane to continue cardiolipin synthesis. Fourth, magnesium-dependent phosphatidate cytidylyltransferase catalyzes the conversion of PA into CDP-diacylglycerol. Fifth, CDP-diacylglycerol--glycerol-3-phosphate 3-phosphatidyltransferase synthesizes phosphatidylglycerophosphate (PGP). Sixth, phosphatidylglycerophosphatase and protein-tyrosine phosphatase dephosphorylates PGP to form phosphatidylglycerol (PG). Last, cardiolipin synthase catalyzes the synthesis of cardiolipin by transferring a phosphatidyl group from a second CDP-diacylglycerol to PG. It requires a divalent metal cation cofactor.

Proteins
Phosphatidate cytidylyltransferase (Cds2, G3V8W2); Phosphatidylglycerophosphatase and protein-tyrosine phosphatase 1 (Ptpmt1, G3V7B6); CDP-diacylglycerol--glycerol-3-phosphate 3-phosphatidyltransferase (Pgs1, D4A5W8); Cardiolipin synthase (CMP-forming) (Crls1, Q5U2V5); Glycerol-3-phosphate dehydrogenase [NAD(+)] (Gpd1l, D3ZAP9); Glycerol-3-phosphate acyltransferase 2, mitochondrial (Gpat2, D3ZI76); 1-acylglycerol-3-phosphate O-acyltransferase 1

Metabolites
CDP-DG(16:1(9Z)/18:1(9Z)); CDP-DG(18:1(11Z)/18:1(9Z)); CL(16:1(9Z)/18:1(9Z)/18:1(11Z)/18:1(9Z)); Coenzyme A; Cytidine monophosphate; Cytidine triphosphate; Dihydroxyacetone phosphate; Glycerol 3-phosphate; Hydrogen Ion; LPA(16:1(9Z)/0:0); NAD; NADH; Oleoyl-CoA; PA(16:1(9Z)/18:1(9Z)); PG(16:1(9Z)/18:1(9Z)); PGP(16:1(9Z)/18:1(9Z)); Palmitoleyl-CoA; Phosphate; Pyrophosphate; Water

Reactions
1. NADH + Dihydroxyacetone phosphate + Hydrogen Ion => NAD + Glycerol 3-phosphate; enzyme: Glycerol-3-phosphate dehydrogenase [NAD(+)], cytoplasmic (Gpd1l)
2. Palmitoleyl-CoA + Glycerol 3-phosphate => Coenzyme A + LPA(16:1(9Z)/0:0); enzyme: Glycerol-3-phosphate acyltransferase 2, mitochondrial (Gpat2)
3. LPA(16:1(9Z)/0:0) + Oleoyl-CoA => Coenzyme A + PA(16:1(9Z)/18:1(9Z)); enzyme: 1-acylglycerol-3-phosphate O-acyltransferase 1
4. Transport: PA(16:1(9Z)/18:1(9Z)) [Mitochondrial Outer Membrane] => PA(16:1(9Z)/18:1(9Z)) [Mitochondrial Inner Membrane]
5. PA(16:1(9Z)/18:1(9Z)) + Cytidine triphosphate => Pyrophosphate + CDP-DG(16:1(9Z)/18:1(9Z)); enzyme: Phosphatidate cytidylyltransferase (Cds2); EC 2.7.7.41
6. Glycerol 3-phosphate + CDP-DG(16:1(9Z)/18:1(9Z)) => Cytidine monophosphate + PGP(16:1(9Z)/18:1(9Z)); enzyme: CDP-diacylglycerol--glycerol-3-phosphate 3-phosphatidyltransferase (Pgs1); EC 2.7.8.5
7. Water + PGP(16:1(9Z)/18:1(9Z)) => PG(16:1(9Z)/18:1(9Z)) + Phosphate; enzyme: Phosphatidylglycerophosphatase and protein-tyrosine phosphatase 1 (Ptpmt1)
8. PG(16:1(9Z)/18:1(9Z)) + CDP-DG(18:1(11Z)/18:1(9Z)) => Cytidine monophosphate + CL(16:1(9Z)/18:1(9Z)/18:1(11Z)/18:1(9Z)); enzyme: Cardiolipin synthase (CMP-forming) (Crls1)

Linked pathways
Glycolysis via Dihydroxyacetone phosphate